De Novo Triacylglycerol Biosynthesis TG(20:3(8Z,11Z,14Z)/22:2(13Z,16Z)/22:2(13Z,16Z)) (SMP0092033, PW093054)

Organism: Rattus norvegicus
Category: Metabolic

Summary:
A triglyceride (TG, triacylglycerol, TAG, or triacylglyceride) is an ester derived from glycerol and three fatty acids. Triglycerides are the main constituents of body fat in humans and other animals, as well as vegetable fat. They are also present in the blood to enable the bidirectional transference of adipose fat and blood glucose from the liver, and are a major component of human skin oils (Wikipedia). De novo biosynthesis of triglycerides is also known as the phosphatidic acid pathway, and it is mainly associated with the liver and adipose tissue. All membrane-localized enzymes are coloured dark green in the image. First, dihydroxyacetone phosphate (or glycerone phosphate) from glycolysis is used by the cytosolic enzyme glycerol-3-phosphate dehydrogenase [NAD(+)] to synthesize sn-glycerol 3-phosphate. Second, the mitochondrial outer membrane enzyme glycerol-3-phosphate acyltransferase esterifies an acyl-group to the sn-1 position of sn-glycerol 3-phosphate to form 1-acyl-sn-glycerol 3-phosphate (lysophosphatidic acid or LPA). The next three steps are localized to the endoplasmic reticulum membrane. The enzyme 1-acyl-sn-glycerol-3-phosphate acyltransferase converts LPA into phosphatidic acid (1,2-diacyl-sn-glycerol 3-phosphate) by esterifying an acyl-group to the sn-2 position of the glycerol backbone. Next, magnesium-dependent phosphatidate phosphatase catalyzes the conversion of phosphatidic acid into diacylglycerol. Last, the enzyme diacylglycerol O-acyltransferase synthesizes triacylglycerol from diacylglycerol and a fatty acyl-CoA.

Reactions and transport:
1. NADH + Dihydroxyacetone phosphate + Hydrogen Ion => NAD + Glycerol 3-phosphate; catalyst: Glycerol-3-phosphate dehydrogenase [NAD(+)], cytoplasmic (Gpd1l)
2. Dihomo-gamma-Linolenoyl-CoA + Glycerol 3-phosphate => Coenzyme A + LPA(20:3(8Z,11Z,14Z)/0:0); catalyst: Glycerol-3-phosphate acyltransferase 2, mitochondrial (Gpat2)
3. Transport: LPA(20:3(8Z,11Z,14Z)/0:0) [Mitochondrial Outer Membrane] => LPA(20:3(8Z,11Z,14Z)/0:0) [Endoplasmic Reticulum Membrane]
4. Docosadienoyl-CoA + LPA(20:3(8Z,11Z,14Z)/0:0) => Coenzyme A + PA(20:3(8Z,11Z,14Z)/22:2(13Z,16Z)); catalyst: 1-acylglycerol-3-phosphate O-acyltransferase 1
5. Water + PA(20:3(8Z,11Z,14Z)/22:2(13Z,16Z)) => DG(20:3(8Z,11Z,14Z)/22:2(13Z,16Z)/0:0) + Phosphate; catalyst: Lipin 2
6. Docosadienoyl-CoA + DG(20:3(8Z,11Z,14Z)/22:2(13Z,16Z)/0:0) => Coenzyme A + TG(20:3(8Z,11Z,14Z)/22:2(13Z,16Z)/22:2(13Z,16Z)); catalyst: Diacylglycerol O-acyltransferase (Dgat1)

Linked pathways:
Glycolysis via Dihydroxyacetone phosphate

Proteins:
Glycerol-3-phosphate dehydrogenase [NAD(+)] (Gpd1l, D3ZAP9); Glycerol-3-phosphate acyltransferase 2, mitochondrial (Gpat2, D3ZI76); 1-acylglycerol-3-phosphate O-acyltransferase 1; Lipin 2; Diacylglycerol O-acyltransferase 1 (Dgat1, Q9ERM3)

Metabolites:
Coenzyme A; DG(20:3(8Z,11Z,14Z)/22:2(13Z,16Z)/0:0); Dihomo-gamma-Linolenoyl-CoA; Dihydroxyacetone phosphate; Docosadienoyl-CoA; Glycerol 3-phosphate; Hydrogen Ion; LPA(20:3(8Z,11Z,14Z)/0:0); NAD; NADH; PA(20:3(8Z,11Z,14Z)/22:2(13Z,16Z)); Phosphate; TG(20:3(8Z,11Z,14Z)/22:2(13Z,16Z)/22:2(13Z,16Z)); Water